Transport in Streptococcus pyogenes MGAS10270
Subsystem of Streptococcus_pyogenes_MGAS10270_SEED_model (yw595/SEED), a genome-scale metabolic model of Streptococcus pyogenes MGAS10270. It holds 112 reactions and 91 genes.
The model file names no subsystems; reactions are grouped by the subsystem or pathway that their identifiers have in BiGG, VMH, KEGG or MetaCyc, so a group may be only a fragment of its pathway.

- H2O [cytosol] + ATP [cytosol] + L-Methionine S-oxide [extracellular] => ADP [cytosol] + Phosphate [cytosol] + H+ [cytosol] + L-Methionine S-oxide [cytosol]. L-methionine S-oxide transport via ABC system, encoded by peg.268 and peg.269 and peg.270.
- H2O [cytosol] + ATP [cytosol] + Butyro-betaine [extracellular] => ADP [cytosol] + Phosphate [cytosol] + H+ [cytosol] + Butyro-betaine [cytosol]. Butyro-betaine ABC transport, encoded by peg.159 and peg.160.
- (R)-3-Hydroxybutanoate [extracellular] <=> (R)-3-Hydroxybutanoate [cytosol]. transport of (r)-3-hydroxybutanoate [extraorganism-cytosol](passive), encoded by peg.1465.
- H2O [cytosol] + ATP [cytosol] + ARSENOBETAINE [extracellular] => ADP [cytosol] + Phosphate [cytosol] + H+ [cytosol] + ARSENOBETAINE [cytosol]. arsenobetaine transport in via ABC system, encoded by peg.159 and peg.160.
- H2O [cytosol] + ATP [cytosol] + D-Glucose [extracellular] => ADP [cytosol] + Phosphate [cytosol] + D-Glucose [cytosol] + H+ [cytosol]. D-Glucose-ABC transport (EC 7.5.2.-), encoded by (peg.1424 and peg.1425 and peg.1426) or (peg.1751).
- H2O [cytosol] + ATP [cytosol] + L-Arabinose [extracellular] => ADP [cytosol] + Phosphate [cytosol] + H+ [cytosol] + L-Arabinose [cytosol]. L-Arabinose-ABC transport, encoded by (peg.1424 and peg.1425 and peg.1426) or (peg.1751).
- H+ [extracellular] + XAN [extracellular] <=> H+ [cytosol] + XAN [cytosol]. Xanthine ion-coupled transport (EC 2.A.40.-.-), encoded by peg.973.
- H2O [cytosol] + ATP [cytosol] + met-L-ala-L [extracellular] => ADP [cytosol] + Phosphate [cytosol] + H+ [cytosol] + met-L-ala-L [cytosol]. Dipeptide transport via ABC system (met-ala) (EC 3.A.1.5.-), encoded by (peg.1773 and peg.1774 and peg.1775 and peg.1776 and peg.1777) or (peg.249 and peg.250 and peg.251 and peg.252 and peg.253).
- D-Glucose [extracellular] + Phosphoenolpyruvate [cytosol] <=> Pyruvate [cytosol] + D-glucose-6-phosphate [cytosol]. Glucose-phosphotransferase (PTS) system, encoded by peg.1759 and peg.1191 and peg.1190.
- Phosphoenolpyruvate [cytosol] + D-Fructose [extracellular] <=> Pyruvate [cytosol] + D-fructose-1-phosphate [cytosol]. D-fructose transport via PEP:Pyr PTS, encoded by peg.721 and peg.1191 and peg.1190.
- Phosphoenolpyruvate [cytosol] + Salicin [extracellular] <=> Pyruvate [cytosol] + Salicin-6P [cytosol]. salicin transport via PEP:Pyr PTS, encoded by peg.469.
- Phosphoenolpyruvate [cytosol] + CELB [extracellular] <=> Pyruvate [cytosol] + cellobiose 6-phoshate [cytosol]. cellobiose transport via PEP:Pyr PTS, encoded by (peg.1135 and peg.1137 and peg.1138) or (peg.1813 and peg.1814 and peg.1815).
- Phosphoenolpyruvate [cytosol] + TRHL [extracellular] <=> Pyruvate [cytosol] + Trehalose 6-phosphate [cytosol]. trehalose transport via PEP:Pyr PTS (EC 2.7.1.69), encoded by peg.1851 and peg.1191 and peg.1190.
- Phosphoenolpyruvate [cytosol] + LACT [extracellular] <=> Pyruvate [cytosol] + Lactose-6-phosphate [cytosol]. Lactose transport via PEP:Pyr PTS, encoded by peg.1702 and peg.1703.
- Phosphoenolpyruvate [cytosol] + D-Mannose [extracellular] <=> Pyruvate [cytosol] + D-mannose-6-phosphate [cytosol]. D-mannose transport via PEP:Pyr PTS, encoded by peg.1546 and peg.1547 and peg.1548 and peg.1191 and peg.1190.
- Phosphoenolpyruvate [cytosol] + Sucrose [extracellular] <=> Pyruvate [cytosol] + 6-Phosphosucrose [cytosol]. sucrose transport via PEP:Pyr PTS, encoded by peg.1609 and peg.1191 and peg.1190.
- Phosphoenolpyruvate [cytosol] + Maltose [extracellular] <=> Pyruvate [cytosol] + maltose-6-phosphate [cytosol]. maltose transport via PEP:Pyr PTS, encoded by peg.1759 and peg.1191 and peg.1190.
- Phosphoenolpyruvate [cytosol] + Ursin [extracellular] <=> Pyruvate [cytosol] + Arbutin-6P [cytosol]. arbutin transport via PEP:Pyr PTS, encoded by peg.469.
- Phosphoenolpyruvate [cytosol] + N-Acetyl-D-glucosamine [extracellular] <=> Pyruvate [cytosol] + N-Acetyl-D-glucosamine 6-phosphate [cytosol]. N-Acetyl-D-glucosamine transport via PEP:Pyr PTS, encoded by peg.1191 and peg.1190.
- Phosphoenolpyruvate [cytosol] + Dulcose [extracellular] <=> Pyruvate [cytosol] + Galactitol 1-phosphate [cytosol]. Galactitol transport via PEP:Pyr PTS, encoded by peg.1191 and peg.1190.
- Phosphoenolpyruvate [cytosol] + D-Fructose [extracellular] <=> Pyruvate [cytosol] + D-fructose-6-phosphate [cytosol]. Fructose transport via PEP:Pyr PTS (f6p generating), encoded by peg.1191 and peg.1190.
- Phosphoenolpyruvate [cytosol] + GLUM [extracellular] <=> Pyruvate [cytosol] + D-Glucosamine phosphate [cytosol]. D-glucosamine transport via PEP:Pyr PTS, encoded by peg.1191 and peg.1190.
- Phosphoenolpyruvate [cytosol] + N-Acetyl-D-mannosamine [extracellular] <=> Pyruvate [cytosol] + N-Acetylmannosamine 6-phosphate [cytosol]. N-acetyl-D-mannosamine transport via PTS, encoded by peg.1191 and peg.1190.
- Phosphoenolpyruvate [cytosol] + D-Mannitol [extracellular] <=> Pyruvate [cytosol] + D-mannitol-1-phosphate [cytosol]. mannitol transport via PEP:Pyr PTS, encoded by peg.1191 and peg.1190.
- Phosphoenolpyruvate [cytosol] + Sorbitol [extracellular] <=> Pyruvate [cytosol] + Sorbitol 6-phosphate [cytosol]. D-sorbitol transport via PEP:Pyr PTS, encoded by peg.1191 and peg.1190.
- H2O [cytosol] + ATP [cytosol] + L-Glutamine [extracellular] => ADP [cytosol] + Phosphate [cytosol] + L-Glutamine [cytosol] + H+ [cytosol]. L-Glutamine-ABC transport (EC 3.6.3.21, 7.4.2.1), encoded by (peg.1133) or (peg.1253).
- H2O [cytosol] + ATP [cytosol] + gly-asp-L [extracellular] => ADP [cytosol] + Phosphate [cytosol] + H+ [cytosol] + gly-asp-L [cytosol]. Dipeptide transport via ABC system (gly-asp) (EC 3.6.3.23), encoded by (peg.1773 and peg.1774 and peg.1775 and peg.1776 and peg.1777) or (peg.249 and peg.250 and peg.251 and peg.252 and peg.253).
- H2O [cytosol] + ATP [cytosol] + Hg2+ [cytosol] => ADP [cytosol] + Phosphate [cytosol] + H+ [cytosol] + Hg2+ [extracellular]. Mercury (Hg+2) ABC transporter, encoded by peg.1238.
- H2O [cytosol] + ATP [cytosol] + Ferrichrome [extracellular] => ADP [cytosol] + Phosphate [cytosol] + H+ [cytosol] + Ferrichrome [cytosol]. Ferrichrome ABC transport, encoded by peg.316 and peg.317 and peg.318 and peg.319.
- H2O [cytosol] + ATP [cytosol] + Ala-Leu [extracellular] => ADP [cytosol] + Phosphate [cytosol] + H+ [cytosol] + Ala-Leu [cytosol]. Dipeptide transport via ABC system (ala-leu) (EC 3.6.3.23, 3.A.1.5.-), encoded by (peg.1773 and peg.1774 and peg.1775 and peg.1776 and peg.1777) or (peg.249 and peg.250 and peg.251 and peg.252 and peg.253).
- H2O [cytosol] + ATP [cytosol] + BET [extracellular] => ADP [cytosol] + Phosphate [cytosol] + H+ [cytosol] + BET [cytosol]. Betaine-ABC transport (EC 3.A.1.12.-), encoded by (peg.159 and peg.160) or (peg.969 and peg.970).
- Mg_Mg [extracellular] => Mg_Mg [cytosol]. magnesium transport in/out via permease (no H+) (EC 1.A.35.-.-), encoded by peg.1618.
- H2O [cytosol] + ATP [cytosol] + Gly-Cys [extracellular] => ADP [cytosol] + Phosphate [cytosol] + Gly-Cys [cytosol]. Gly-Cys ABC transporters (EC 3.A.1.5.-), encoded by (peg.1773 and peg.1774 and peg.1775 and peg.1776 and peg.1777) or (peg.249 and peg.250 and peg.251 and peg.252 and peg.253).
- H2O [cytosol] + ATP [cytosol] + L-methionine R-oxide [extracellular] => ADP [cytosol] + Phosphate [cytosol] + H+ [cytosol] + L-methionine R-oxide [cytosol]. L-methionine R-oxide transport via ABC system, encoded by peg.268 and peg.269 and peg.270.
- H2O [cytosol] + ATP [cytosol] + L-alanylglycine [extracellular] => ADP [cytosol] + Phosphate [cytosol] + H+ [cytosol] + L-alanylglycine [cytosol]. Dipeptide transport via ABC system (ala-gly) (EC 3.6.3.23, 3.A.1.5.-), encoded by (peg.1773 and peg.1774 and peg.1775 and peg.1776 and peg.1777) or (peg.249 and peg.250 and peg.251 and peg.252 and peg.253).
- H+ [extracellular] + Deoxyuridine [extracellular] <=> H+ [cytosol] + Deoxyuridine [cytosol]. deoxyuridine transport in via proton symport, encoded by peg.1657.
- H+ [extracellular] + Deoxyinosine [extracellular] <=> H+ [cytosol] + Deoxyinosine [cytosol]. deoxyinosine transport in via proton symport, encoded by peg.1657.
- H+ [extracellular] + Inosine [extracellular] <=> H+ [cytosol] + Inosine [cytosol]. INSt2r, encoded by peg.1657.
- H2O [cytosol] + ATP [cytosol] + Phosphate [extracellular] <=> ADP [cytosol] + 2 Phosphate [cytosol] + H+ [cytosol]. Orthophosphate-ABC transport (EC 3.6.3.27, 3.A.1.7.-, 7.3.2.1), encoded by peg.1066 and peg.1067 and peg.1069 and peg.1070 and peg.1068.
- H2O [cytosol] + ATP [cytosol] + Gly-Met [extracellular] => ADP [cytosol] + Phosphate [cytosol] + H+ [cytosol] + Gly-Met [cytosol]. Dipeptide transport via ABC system (gly-met) (EC 3.6.3.23, 3.A.1.5.-), encoded by (peg.1773 and peg.1774 and peg.1775 and peg.1776 and peg.1777) or (peg.249 and peg.250 and peg.251 and peg.252 and peg.253).
- H+ [extracellular] + Uracil [extracellular] <=> H+ [cytosol] + Uracil [cytosol]. Uracil ion-coupled transport (EC 2.A.40.-.-), encoded by peg.698.
- H2O [cytosol] + ATP [cytosol] + Gly-Tyr [extracellular] => ADP [cytosol] + Phosphate [cytosol] + Gly-Tyr [cytosol]. Gly-Try ABC transporters (EC 3.A.1.5.-), encoded by (peg.1773 and peg.1774 and peg.1775 and peg.1776 and peg.1777) or (peg.249 and peg.250 and peg.251 and peg.252 and peg.253).
- H+ [extracellular] + Deoxyadenosine [extracellular] <=> H+ [cytosol] + Deoxyadenosine [cytosol]. DADNt2, encoded by peg.1657.
- H+ [extracellular] + Cytidine [extracellular] <=> H+ [cytosol] + Cytidine [cytosol]. Cytidine ion-coupled transport, encoded by peg.1657.
- H+ [extracellular] + Deoxyguanosine [extracellular] <=> H+ [cytosol] + Deoxyguanosine [cytosol]. deoxyguanosine transport in via proton symport, encoded by peg.1657.
- H2O [cytosol] + ATP [cytosol] + Ala-His [extracellular] => ADP [cytosol] + Phosphate [cytosol] + H+ [cytosol] + Ala-His [cytosol]. Dipeptide transport via ABC system (ala-his) (EC 3.6.3.23, 3.A.1.5.-), encoded by (peg.1773 and peg.1774 and peg.1775 and peg.1776 and peg.1777) or (peg.249 and peg.250 and peg.251 and peg.252 and peg.253).
- Cl- [extracellular] <=> Cl- [cytosol]. chlorideion transport out via diffusion, encoded by (peg.1195) or (peg.607).
- H2O [cytosol] + ATP [cytosol] + L-Cysteine [extracellular] => ADP [cytosol] + Phosphate [cytosol] + H+ [cytosol] + L-Cysteine [cytosol]. Cysteine uptake (EC 3.6.3.21), encoded by peg.267.
- H2O [cytosol] + ATP [cytosol] + BIOT [extracellular] => ADP [cytosol] + Phosphate [cytosol] + H+ [cytosol] + BIOT [cytosol]. Biotin ABC transporter, encoded by peg.180.
- L-Arginine [extracellular] + Ornithine [cytosol] <=> L-Arginine [cytosol] + Ornithine [extracellular]. arginine/ornithine antiporter, encoded by peg.1287.
- H2O [cytosol] + ATP [cytosol] + gly-glu-L [extracellular] => ADP [cytosol] + Phosphate [cytosol] + H+ [cytosol] + gly-glu-L [cytosol]. Dipeptide transport via ABC system (gly-glu), encoded by (peg.1773 and peg.1774 and peg.1775 and peg.1776 and peg.1777) or (peg.249 and peg.250 and peg.251 and peg.252 and peg.253).
- H2O [cytosol] + ATP [cytosol] + Spermidine [extracellular] => ADP [cytosol] + Phosphate [cytosol] + H+ [cytosol] + Spermidine [cytosol]. Spermidine-ABC transport (EC 3.6.3.31), encoded by peg.942 and peg.943 and peg.944 and peg.945.
- H+ [extracellular] + Acetoacetate [extracellular] <=> H+ [cytosol] + Acetoacetate [cytosol]. acetoacetate transport via proton symport, encoded by peg.119.
- Nicotinamide ribonucleotide [extracellular] <=> Nicotinamide ribonucleotide [cytosol]. NMN permease, encoded by peg.1142.
- H2O [cytosol] + ATP [cytosol] + Gly-Leu [extracellular] => ADP [cytosol] + Phosphate [cytosol] + Gly-Leu [cytosol]. Gly-Leu ABC transporters (EC 3.A.1.5.-), encoded by (peg.1773 and peg.1774 and peg.1775 and peg.1776 and peg.1777) or (peg.249 and peg.250 and peg.251 and peg.252 and peg.253).
- H+ [extracellular] + Butyrate [extracellular] <=> H+ [cytosol] + Butyrate [cytosol]. butanoate transport in via proton symport, encoded by peg.119.
- H2O [cytosol] + ATP [cytosol] + Mn2+ [extracellular] => ADP [cytosol] + Phosphate [cytosol] + Mn2+ [cytosol] + H+ [cytosol]. Manganese-ABC transport (EC 3.6.3.35, 3.A.1.15.-, 7.2.2.c), encoded by peg.371 and peg.372 and peg.373.
- H2O [cytosol] + ATP [cytosol] + Pb [cytosol] => ADP [cytosol] + Phosphate [cytosol] + H+ [cytosol] + Pb [extracellular]. Lead (Pb+2) ABC transporter, encoded by peg.1238.
- H+ [extracellular] + Adenosine [extracellular] <=> H+ [cytosol] + Adenosine [cytosol]. ADNt2r, encoded by peg.1657.
- Co2+ [extracellular] => Co2+ [cytosol]. cobalt transport in/out via permease (no H+), encoded by peg.1618.
- H2O [cytosol] + ATP [cytosol] + ala-L-asp-L [extracellular] => ADP [cytosol] + Phosphate [cytosol] + H+ [cytosol] + ala-L-asp-L [cytosol]. Dipeptide transport via ABC system (ala-asp) (EC 3.6.3.23, 3.A.1.5.-), encoded by (peg.1773 and peg.1774 and peg.1775 and peg.1776 and peg.1777) or (peg.249 and peg.250 and peg.251 and peg.252 and peg.253).
- H+ [extracellular] + Uridine [extracellular] <=> H+ [cytosol] + Uridine [cytosol]. Uridine ion-coupled transport, encoded by peg.1657.
- H+ [extracellular] + K+ [cytosol] <=> H+ [cytosol] + K+ [extracellular]. potassium transport out via proton antiport (EC 2.A.37.-.-), encoded by peg.273 and peg.274.
- H2O [cytosol] + ATP [cytosol] + Maltohexaose [extracellular] => ADP [cytosol] + Phosphate [cytosol] + H+ [cytosol] + Maltohexaose [cytosol]. maltohexaose transport via ABC system, encoded by (peg.1114 and peg.1115 and peg.1116) or (peg.1119 and peg.1120) or (peg.1123).
- H2O [cytosol] + ATP [cytosol] + Cys-Gly [extracellular] => ADP [cytosol] + Phosphate [cytosol] + H+ [cytosol] + Cys-Gly [cytosol]. Dipeptide transport via ABC system (cgly) (EC 3.6.3.23, 3.A.1.5.-), encoded by (peg.1773 and peg.1774 and peg.1775 and peg.1776 and peg.1777) or (peg.249 and peg.250 and peg.251 and peg.252 and peg.253).
- H2O [cytosol] + ATP [cytosol] + L-Proline [extracellular] => ADP [cytosol] + Phosphate [cytosol] + H+ [cytosol] + L-Proline [cytosol]. L-Proline-ABC transport (EC 3.6.3.22), encoded by peg.969 and peg.970.
- H2O [cytosol] + ATP [cytosol] + Maltose [extracellular] => ADP [cytosol] + Phosphate [cytosol] + H+ [cytosol] + Maltose [cytosol]. Maltose-ABC transport (EC 3.6.3.18, 3.6.3.19, 3.A.1.1.-), encoded by (peg.1123) or (peg.1424 and peg.1425 and peg.1426) or (peg.1751).
- H2O [cytosol] + ATP [cytosol] + Gly-Phe [extracellular] => ADP [cytosol] + Phosphate [cytosol] + Gly-Phe [cytosol]. Gly-Phe ABC transporters (EC 3.A.1.5.-), encoded by (peg.1773 and peg.1774 and peg.1775 and peg.1776 and peg.1777) or (peg.249 and peg.250 and peg.251 and peg.252 and peg.253).
- H2O [cytosol] + ATP [cytosol] + crotonobetaine [extracellular] => ADP [cytosol] + Phosphate [cytosol] + H+ [cytosol] + crotonobetaine [cytosol]. Crotono-betaine ABC transport, encoded by peg.159 and peg.160.
- H+ [extracellular] + Thymidine [extracellular] <=> H+ [cytosol] + Thymidine [cytosol]. Thymidine ion-coupled transport, encoded by peg.1657.
- H2O [cytosol] + ATP [cytosol] + Putrescine [extracellular] => ADP [cytosol] + Phosphate [cytosol] + H+ [cytosol] + Putrescine [cytosol]. Putrescine-ABC transport (EC 3.6.3.31), encoded by peg.942 and peg.943 and peg.944 and peg.945.
- H2O [cytosol] + ATP [cytosol] + ala-L-Thr-L [extracellular] => ADP [cytosol] + Phosphate [cytosol] + H+ [cytosol] + ala-L-Thr-L [cytosol]. Dipeptide transport via ABC system (ala-thr) (EC 3.A.1.5.-), encoded by (peg.1773 and peg.1774 and peg.1775 and peg.1776 and peg.1777) or (peg.249 and peg.250 and peg.251 and peg.252 and peg.253).
- K+ [extracellular] <=> K+ [cytosol]. Potassium uptake (EC 1.A.1.-.-), encoded by peg.1681.
- H2O [cytosol] + ATP [cytosol] + D-Methionine [extracellular] => ADP [cytosol] + Phosphate [cytosol] + H+ [cytosol] + D-Methionine [cytosol]. D-Methionine-ABC transport (EC 7.4.2.j), encoded by peg.268 and peg.269 and peg.270.
- H2O [cytosol] + ATP [cytosol] + ala-L-glu-L [extracellular] => ADP [cytosol] + Phosphate [cytosol] + H+ [cytosol] + ala-L-glu-L [cytosol]. Dipeptide transport via ABC system (ala-glu) (EC 3.A.1.5.-), encoded by (peg.1773 and peg.1774 and peg.1775 and peg.1776 and peg.1777) or (peg.249 and peg.250 and peg.251 and peg.252 and peg.253).
- H2O [cytosol] + ATP [cytosol] + Gly-Gln [extracellular] => ADP [cytosol] + Phosphate [cytosol] + H+ [cytosol] + Gly-Gln [cytosol]. Dipeptide transport via ABC system (gly-gln) (EC 3.6.3.23, 3.A.1.5.-), encoded by (peg.1773 and peg.1774 and peg.1775 and peg.1776 and peg.1777) or (peg.249 and peg.250 and peg.251 and peg.252 and peg.253).
- H2O [cytosol] + ATP [cytosol] + gly-pro-L [extracellular] => ADP [cytosol] + Phosphate [cytosol] + H+ [cytosol] + gly-pro-L [cytosol]. Dipeptide transport via ABC system (gly-pro-L) (EC 3.A.1.5.-), encoded by (peg.1773 and peg.1774 and peg.1775 and peg.1776 and peg.1777) or (peg.249 and peg.250 and peg.251 and peg.252 and peg.253).
- H2O [cytosol] + ATP [cytosol] + L-Methionine [extracellular] => ADP [cytosol] + Phosphate [cytosol] + L-Methionine [cytosol] + H+ [cytosol]. L-Methionine ABC transport (EC 3.6.3.22), encoded by peg.268 and peg.269 and peg.270.
- H+ [extracellular] + L-Isoleucine [extracellular] <=> H+ [cytosol] + L-Isoleucine [cytosol]. Branched chain amino acid:H+ symporter (Isoleucine), encoded by peg.271.
- H+ [extracellular] + K+ [extracellular] + Cd2+ [cytosol] <=> H+ [cytosol] + K+ [cytosol] + Cd2+ [extracellular]. cadminum transport out via antiport, encoded by peg.712.
- H2O [cytosol] + ATP [cytosol] + gly-asn-L [extracellular] => ADP [cytosol] + Phosphate [cytosol] + H+ [cytosol] + gly-asn-L [cytosol]. Dipeptide transport via ABC system (gly-asn) (EC 3.A.1.5.-), encoded by (peg.1773 and peg.1774 and peg.1775 and peg.1776 and peg.1777) or (peg.249 and peg.250 and peg.251 and peg.252 and peg.253).
- H2O [cytosol] + ATP [cytosol] + Cd2+ [cytosol] => ADP [cytosol] + Phosphate [cytosol] + H+ [cytosol] + Cd2+ [extracellular]. cadmium transport out via ABC system (EC 3.6.3.3, 3.6.3.46, 3.A.3.-.-), encoded by peg.1238.
- H2O [cytosol] + ATP [cytosol] + Amylotriose [extracellular] => ADP [cytosol] + Phosphate [cytosol] + H+ [cytosol] + Amylotriose [cytosol]. Maltotriose transport via ABC system (EC 3.6.3.18), encoded by peg.1123.
- H2O [cytosol] + ATP [cytosol] + Ala-Gln [extracellular] => ADP [cytosol] + Phosphate [cytosol] + H+ [cytosol] + Ala-Gln [cytosol]. Dipeptide transport via ABC system (ala-gln) (EC 3.6.3.23, 3.A.1.5.-), encoded by (peg.1773 and peg.1774 and peg.1775 and peg.1776 and peg.1777) or (peg.249 and peg.250 and peg.251 and peg.252 and peg.253).
- H+ [extracellular] + Riboflavin [extracellular] <=> H+ [cytosol] + Riboflavin [cytosol]. riboflavin transport in/out via proton symport, encoded by peg.308.
- H+ [extracellular] + Nitrite [extracellular] <=> H+ [cytosol] + Nitrite [cytosol]. nitrite transport in via proton symport, encoded by peg.1232.
- H+ [extracellular] + L-Valine [extracellular] <=> H+ [cytosol] + L-Valine [cytosol]. L-valine transport in via proton symport, encoded by peg.271.
- H+ [extracellular] + L-Leucine [extracellular] <=> H+ [cytosol] + L-Leucine [cytosol]. Branched chain amino acid:H+ symporter (Leucine), encoded by peg.271.
- H+ [extracellular] + Deoxycytidine [extracellular] <=> H+ [cytosol] + Deoxycytidine [cytosol]. Deoxycytidine ion-coupled transport, encoded by peg.1657.
- H2O [cytosol] => H2O [extracellular]. H2Ot5, spontaneous (no gene).
- CO2 [extracellular] <=> CO2 [cytosol]. CO2 transport via diffusion, spontaneous (no gene).
- O2 [extracellular] <=> O2 [cytosol]. O2 transport via diffusion, spontaneous (no gene).
- Urea [extracellular] <=> Urea [cytosol]. Urea transport via facilitate diffusion, spontaneous (no gene).
- Sulfate [extracellular] + H+ [extracellular] <=> Sulfate [cytosol] + H+ [cytosol]. sulfate transport in via proton symport (EC 2.A.53.-.-), encoded by UNIVERSAL.
- H2O [cytosol] + ATP [cytosol] + Mg_Mg [extracellular] => ADP [cytosol] + Phosphate [cytosol] + H+ [cytosol] + Mg_Mg [cytosol]. magnesium transport via ABC system (EC 3.6.3.2, 7.2.2.m), encoded by UNIVERSAL.
- H2O [cytosol] + ATP [cytosol] + fe3 [extracellular] => ADP [cytosol] + Phosphate [cytosol] + H+ [cytosol] + fe3 [cytosol]. Fe3+-ABC transport (EC 3.6.3.30, 7.2.2.e), encoded by UNIVERSAL.
- H2O [cytosol] + ATP [cytosol] + Fe2+ [extracellular] => ADP [cytosol] + Phosphate [cytosol] + H+ [cytosol] + Fe2+ [cytosol]. iron (II) transport via ABC system, encoded by UNIVERSAL.
- L-Tryptophan [extracellular] + H+ [extracellular] <=> L-Tryptophan [cytosol] + H+ [cytosol]. L-tryptophan transport in via proton symport (EC 2.A.3.1.-), encoded by GAPFILLING.
- H+ [extracellular] + Thiamin [extracellular] => H+ [cytosol] + Thiamin [cytosol]. Thiamine transport in via proton symport, encoded by GAPFILLING.
- NADH [cytosol] + 3.8 H+ [cytosol] + 2-Demethylmenaquinone 8 [cytosol] <=> NAD [cytosol] + 2.8 H+ [extracellular] + 2-Demethylmenaquinol 8 [cytosol]. NADH dehydrogenase (demethylmenaquinone-8 & 2.8 protons) (EC 1.6.5.3), encoded by GAPFILLING.
- H2O [cytosol] + ATP [cytosol] + meso-2,6-Diaminopimelate [extracellular] => ADP [cytosol] + Phosphate [cytosol] + H+ [cytosol] + meso-2,6-Diaminopimelate [cytosol]. M-diaminopimelic acid ABC transport (EC 7.4.2.-), encoded by GAPFILLING.
- H+ [extracellular] + ocdca [extracellular] <=> H+ [cytosol] + ocdca [cytosol]. Octadecanoate transport via proton symport, encoded by GAPFILLING.
- H2O [cytosol] + ATP [cytosol] + Ca2+ [extracellular] => ADP [cytosol] + Phosphate [cytosol] + Ca2+ [cytosol] + H+ [cytosol]. calcium transport via ABC system (EC 3.6.3.-), encoded by GAPFILLING.
- 2 H+ [extracellular] + L-Malate [extracellular] + L-Lactate [cytosol] + Na+_Na [cytosol] <=> 2 H+ [cytosol] + L-Malate [cytosol] + L-Lactate [extracellular] + Na+_Na [extracellular]. malate-H+/Na+-lactate antiporter, encoded by peg.948.
- L-Malate [extracellular] + Na+_Na [extracellular] <=> L-Malate [cytosol] + Na+_Na [cytosol]. Na+/malate symporter, encoded by peg.948.
- H+ [cytosol] + L-Malate [cytosol] + D-Lactate [extracellular] + Na+_Na [extracellular] <=> H+ [extracellular] + L-Malate [extracellular] + D-Lactate [cytosol] + Na+_Na [cytosol]. Na+ lactate / malate H+ antiporter, encoded by peg.948.
- Phosphate [extracellular] + 3 Na+_Na [extracellular] <=> Phosphate [cytosol] + 3 Na+_Na [cytosol]. PIt8 (EC 2.A.58.-.-), encoded by peg.1508.
- Glycine [extracellular] + Na+_Na [extracellular] <=> Glycine [cytosol] + Na+_Na [cytosol]. glycine reversible transport via sodium symport, encoded by peg.1093.
- Zn2+ [cytosol] + H+ [extracellular] + K+ [extracellular] <=> Zn2+ [extracellular] + H+ [cytosol] + K+ [cytosol]. ZN2t4, encoded by peg.712.
- H2O [cytosol] + ATP [cytosol] + Zn2+ [extracellular] => ADP [cytosol] + Phosphate [cytosol] + Zn2+ [cytosol] + H+ [cytosol]. Zinc-ABC transport (EC 3.A.1.15.-, 7.2.2.s), encoded by peg.80 and peg.81.
- H2O [cytosol] + ATP [cytosol] + Cu2+ [extracellular] => ADP [cytosol] + Phosphate [cytosol] + Cu2+ [cytosol] + H+ [cytosol]. Copper transport via ABC system, encoded by (peg.1238) or (peg.1526).
- H2O [cytosol] + ATP [cytosol] + Cu2+ [cytosol] => ADP [cytosol] + Phosphate [cytosol] + Cu2+ [extracellular] + H+ [cytosol]. Copper export via ATPase (EC 3.6.3.-, 3.6.3.4, 3.A.3.-.-), encoded by (peg.1238) or (peg.1526).

Genes: peg.948, peg.268, peg.269, peg.270, peg.1508, peg.159, peg.160, peg.1465, peg.1424, peg.1425, peg.1426, peg.1751, peg.973, peg.1773, peg.1774, peg.1775, peg.1776, peg.1777, peg.249, peg.250, peg.251, peg.252, peg.253, peg.1759, peg.1191, peg.1190, peg.1133, peg.1253, peg.1238, peg.316, peg.317, peg.318, peg.319, peg.721, peg.969, peg.970, peg.1618, peg.1657, peg.469, peg.712, peg.1135, peg.1137, peg.1138, peg.1813, peg.1814, peg.1815, peg.1066, peg.1067, peg.1069, peg.1070, peg.1068, peg.1093, peg.698, peg.1195, peg.607, peg.267, peg.180, peg.1287, peg.942, peg.943, peg.944, peg.945, peg.119, peg.1142, peg.1526, peg.371, peg.372, peg.373, peg.1851, peg.80, peg.81, peg.1702, peg.1703, peg.1546, peg.1547, peg.1548, peg.273, peg.274, peg.1609, peg.1114, peg.1115, peg.1116, peg.1119, peg.1120, peg.1123, peg.1681, peg.271, peg.308, peg.1232, UNIVERSAL, GAPFILLING